Novobiocin biosynthesis in Corynebacterium diphtheriae (strain HC02)
Subsystem of Path2Models BMID000000141571, a genome-scale metabolic model of Corynebacterium diphtheriae (strain HC02). It holds 2 reactions and 5 genes.
The model assigns no subsystems; reactions are grouped by the KEGG pathway of their KEGG reaction, so a group may be only a fragment of its pathway. Arrows are two-way because the pipeline did not curate directions.

1. L-tyrosine:2-oxoglutarate aminotransferase (MNXR32524_i), EC 2.6.1.1, 2.6.1.5, 2.6.1.57, 2.6.1.9
   2-oxoglutarate + L-tyrosine zwitterion <=> 3-(4-hydroxyphenyl)pyruvate + L-glutamate  (intracellular)
   Genes: CDHC02_0183 or CDHC02_1452 or CDHC02_1552

2. Prephenate:NAD+ oxidoreductase(decarboxylating) (MNXR4402_i), EC 1.3.1.12, 1.3.1.43, 1.3.1.52
   prephenate + NAD(+) <=> NADH(2-) + CO(2) + 3-(4-hydroxyphenyl)pyruvate  (intracellular)
   Genes: CDHC02_0199 or MetaCyc_GI5N_207_MONOMER

Genes: CDHC02_0183, CDHC02_1452, CDHC02_1552, CDHC02_0199, MetaCyc_GI5N_207_MONOMER